# D-Amino acid metabolism - Hydrogenophaga sp. BPS33
KEGG pathway hyn00470
Organism: Hydrogenophaga sp. BPS33 (Prokaryotes > Bacteria > Betaproteobacteria > Hydrogenophaga)
Genes are placed on KEGG's reference pathway by orthology. The organism may not use every step.
Class: Metabolism > Metabolism of other amino acids

[Reactions]
L-Alanine <=> D-Alanine (R00401, EC 5.1.1.1). Catalysed by alanine racemase: alr (F9K07_01635), alr (F9K07_07335).
D-Alanine => D-Alanyl-D-alanine. ATP + 2 D-Alanine <=> ADP + Orthophosphate + D-Alanyl-D-alanine (R01150, EC 6.3.2.4). Catalysed by D-alanine-D-alanine ligase: F9K07_24495.
L-Aspartate <=> D-Aspartate (R00491, EC 5.1.1.13). Catalysed by aspartate racemase: F9K07_24015, F9K07_29190.
D-Glutamine => D-Glutamate. D-Glutamine + H2O <=> D-Glutamate + Ammonia (R01579, EC 3.5.1.2). Catalysed by glutaminase: F9K07_04895.
D-Glutamate => UDP-N-acetylmuramoyl-L-alanyl-D-glutamate. ATP + UDP-N-acetylmuramoyl-L-alanine + D-Glutamate <=> ADP + Orthophosphate + UDP-N-acetylmuramoyl-L-alanyl-D-glutamate (R02783, EC 6.3.2.9). Catalysed by UDP-N-acetylmuramoylalanine--D-glutamate ligase: murD (F9K07_24515).
N-Acetyl-D-glutamate <=> N-Acetyl-L-glutamate (R13097, EC 5.1.1.25). Catalysed by L-Ala-D/L-Glu epimerase / N-acetyl-D-glutamate racemase: F9K07_10035, F9K07_15845.
L-Glutamate <=> D-Glutamate (R00260, EC 5.1.1.3). Catalysed by glutamate racemase: murI (F9K07_17075).
D-Phenylalanine => Phenylpyruvate. D-Phenylalanine + H2O + Quinone <=> Phenylpyruvate + Ammonia + Hydroquinone (R01374, EC 1.4.5.1). Catalysed by D-amino-acid dehydrogenase: F9K07_00210, F9K07_01310, F9K07_12740, F9K07_13100.
D-Threonine <=> Acetaldehyde + Glycine. D-Threonine <=> Glycine + Acetaldehyde (R08195, EC 4.1.2.42). Catalysed by D-threonine aldolase: F9K07_04500.
LL-2,6-Diaminoheptanedioate <=> meso-2,6-Diaminoheptanedioate (R02735, EC 5.1.1.7). Catalysed by diaminopimelate epimerase: dapF (F9K07_24595).
meso-2,6-Diaminoheptanedioate => L-Lysine. meso-2,6-Diaminoheptanedioate <=> L-Lysine + CO2 (R00451, EC 4.1.1.20). Catalysed by diaminopimelate decarboxylase: lysA (F9K07_25470).
